Cardiolipin Biosynthesis CL(18:1(9Z)/20:5(5Z,8Z,11Z,14Z,17Z)/18:4(6Z,9Z,12Z,15Z)/18:1(9Z)) (PW298867)

Organism: Mus musculus
Category: Metabolic
Propagated by homology from PW217496

Reactions among these elements
1. Dihydroxyacetone phosphate + NADH => Glycerol 3-phosphate + NAD; catalyst: Glycerol-3-phosphate dehydrogenase [NAD(+)], cytoplasmic (Gpd1)
2. CDP-DG(18:1(9Z)/20:5(5Z,8Z,11Z,14Z,17Z)) + Glycerol 3-phosphate => PGP(18:1(9Z)/20:5(5Z,8Z,11Z,14Z,17Z)) + Cytidine monophosphate; catalyst: CDP-diacylglycerol--glycerol-3-phosphate 3-phosphatidyltransferase, mitochondrial
3. Oleoyl-CoA + Glycerol 3-phosphate => Coenzyme A + LysoPA(18:1(9Z)/0:0); catalyst: Glycerol-3-phosphate acyltransferase (Gpam), glycerol-3-phosphate acyltransferase
4. LysoPA(18:1(9Z)/0:0) + Eicosapentaenoyl-CoA => Coenzyme A + PA(18:1(9Z)/20:5(5Z,8Z,11Z,14Z,17Z)); catalyst: 1-Acyl-sn-glycerol-3-phosphate acyltransferase epsilon

Proteins
Glycerol-3-phosphate dehydrogenase [NAD(+)], cytoplasmic (Gpd1, P13707); Glycerol-3-phosphate dehydrogenase [NAD(+)], cytoplasmic (Gpd1, Q5DTS5); 1-Acyl-sn-glycerol-3-phosphate acyltransferase epsilon (Agpat5, Q9D1E8); 1-acyl-sn-glycerol-3-phosphate acyltransferase epsilon (Agpat5, Q8CGN6); Phosphatidate cytidylyltransferase 2 (Cds2, Q99L43); Phosphatidate cytidylyltransferase 2 (Cds2, Q6NSU1); CDP-diacylglycerol--glycerol-3-phosphate 3-phosphatidyltransferase, mitochondrial (Pgs1, Q8BHF7); CDP-diacylglycerol--glycerol-3-phosphate 3-phosphatidyltransferase, mitochondrial (Pgs1, Q8R4R7); Phosphatidylglycerophosphatase and protein-tyrosine phosphatase 1 (Ptpmt1, Q66GT5); Phosphatidylglycerophosphatase and protein-tyrosine phosphatase 1 (Ptpmt1, Q9D622); Glycerol-3-phosphate acyltransferase; Cardiolipin synthase

Genes in the diagram
Gpam, Crls1

Metabolites
CDP-DG(18:1(9Z)/20:5(5Z,8Z,11Z,14Z,17Z)); Coenzyme A; Cytidine monophosphate; Cytidine triphosphate; Dihydroxyacetone phosphate; Eicosapentaenoyl-CoA; Glycerol 3-phosphate; Hydrogen Ion; LysoPA(18:1(9Z)/0:0); NAD; NADH; Oleoyl-CoA; PA(18:1(9Z)/20:5(5Z,8Z,11Z,14Z,17Z)); PG(16:0/16:0); PGP(18:1(9Z)/20:5(5Z,8Z,11Z,14Z,17Z)); Phosphate; Pyrophosphate; Water

Summary
Cardiolipin (CL) is an important component of the inner mitochondrial membrane where it constitutes about 20% of the total lipid composition. It is essential for the optimal function of numerous enzymes that are involved in mitochondrial energy metabolism (Wikipedia). Cardiolipin biosynthesis occurs mainly in the mitochondria, but there also exists an alternative synthesis route for CDP-diacylglycerol that takes place in the endoplasmic reticulum. This second route may supplement this pathway. All membrane-localized enzymes are coloured dark green in the image. First, dihydroxyacetone phosphate (or glycerone phosphate) from glycolysis is used by the cytosolic enzyme glycerol-3-phosphate dehydrogenase [NAD(+)] to synthesize sn-glycerol 3-phosphate. Second, the mitochondrial outer membrane enzyme glycerol-3-phosphate acyltransferase esterifies an acyl-group to the sn-1 position of sn-glycerol 3-phosphate to form 1-acyl-sn-glycerol 3-phosphate (lysophosphatidic acid or LPA). Third, the enzyme 1-acyl-sn-glycerol-3-phosphate acyltransferase converts LPA into phosphatidic acid (PA or 1,2-diacyl-sn-glycerol 3-phosphate) by esterifying an acyl-group to the sn-2 position of the glycerol backbone. PA is then transferred to the inner mitochondrial membrane to continue cardiolipin synthesis. Fourth, magnesium-dependent phosphatidate cytidylyltransferase catalyzes the conversion of PA into CDP-diacylglycerol. Fifth, CDP-diacylglycerol--glycerol-3-phosphate 3-phosphatidyltransferase synthesizes phosphatidylglycerophosphate (PGP). Sixth, phosphatidylglycerophosphatase and protein-tyrosine phosphatase dephosphorylates PGP to form phosphatidylglycerol (PG). Last, cardiolipin synthase catalyzes the synthesis of cardiolipin by transferring a phosphatidyl group from a second CDP-diacylglycerol to PG. It requires a divalent metal cation cofactor.